376_genome (pavan-kumar-s/community_modelling): androgen biosynthesis
Organism: an organism or community that the file does not name
5 reactions and 2 genes.

1. Testosterone:NADP+ 17-oxidoreductase (rxn01338_c0), EC 1.1.1.64
   NADP + Testosterone <-> H+ + NADPH + Androstenedione  (cytosol)
   Genes: NODE_2_241252_242091

2. 5alpha-pregnane-3,20-dione:NADP+ 5-oxidoreductase (rxn01583_c0), EC 1.3.1.22, 1.3.1.4, 1.3.1.30
   H+ + NADPH + Progesterone -> NADP + 5alpha-Pregnane-3,20-dione  (cytosol)
   Genes: NODE_1_1906575_1907339

3. 5alpha-cholestan-3-one:NADP+ delta4-oxidoreductase (rxn01901_c0), EC 1.3.1.22, 1.3.1.4, 1.3.1.30
   H+ + NADPH + Cholestenone -> NADP + 5alpha-Cholestan-3-one  (cytosol)
   Genes: NODE_1_1906575_1907339

4. 4,5alpha-dihydrocortisone:NADP+ delta4-oxidoreductase (rxn02069_c0), EC 1.3.1.22, 1.3.1.4, 1.3.1.30
   H+ + NADPH + Cortisone -> NADP + 4,5alpha-Dihydrocortisone  (cytosol)
   Genes: NODE_1_1906575_1907339

5. 5alpha-Dihydrodeoxycorticosterone:NADP+ 5-oxidoreductase (rxn14322_c0), EC 1.3.1.22, 1.3.1.4, 1.3.1.30
   H+ + NADPH + DOC -> NADP + Allopregnane-21-ol-3,20-dione  (cytosol)
   Genes: NODE_1_1906575_1907339

Genes: NODE_2_241252_242091, NODE_1_1906575_1907339